Medicago_truncatula_SEED_model (dengxiao01/model_contorl): Nicotinate and nicotinamide metabolism
Organism: Medicago truncatula
22 reactions and 15 genes.
The model file names no subsystems; reactions are grouped by the subsystem or pathway that their identifiers have in BiGG, VMH, KEGG or MetaCyc, so a group may be only a fragment of its pathway.

1. NAD+ phosphohydrolase, EC 3.6.1.22, 3.6.1.9
   H2O + NAD => AMP + 2 H+ + Nicotinamide ribonucleotide  (cytosol_0)
   Genes: Medtr4g113990.1 or Medtr2g054680.1

2. ATP:nicotinamide-nucleotide adenylyltransferase, EC 2.7.7.1, 2.7.7.18
   ATP + Nicotinamide ribonucleotide <=> NAD + PPi  (cytosol_0)
   Genes: unknown gene

3. Nicotinamide D-ribonucleotide phosphoribohydrolase, EC 3.2.2.14, 3.2.2.6
   H2O + Nicotinamide ribonucleotide => H+ + ribose-5-phosphate + Nicotinamide  (cytosol_0)
   Genes: unknown gene

4. Nicotinamide amidohydrolase, EC 3.5.1.19, 3.5.1.4
   H2O + Nicotinamide => NH3 + Niacin  (cytosol_0)
   Genes: Medtr4g011330.2 or (Medtr1g037830.1 or Medtr8g068830.2 or Medtr1g038530.1)

5. S-Adenosyl-L-methionine:nicotinate N-methyltransferase, EC 2.1.1.7
   S-Adenosyl-L-methionine + Niacin <=> S-Adenosyl-homocysteine + Gynesine  (cytosol_0)
   Genes: unknown gene

6. Nicotinate D ribonucleotide diphosphate phosphoribosyltransferase, EC 2.4.2.11
   PRPP + Niacin => PPi + Nicotinate ribonucleotide  (cytosol_0)
   Genes: Medtr4g094805.1 or Medtr5g017050.1

7. ATP:nicotinamide-nucleotide adenylyltransferase, EC 2.7.7.1, 2.7.7.18
   ATP + Nicotinate ribonucleotide <=> PPi + Deamido-NAD  (cytosol_0)
   Genes: unknown gene

8. deamido NAD plus ammonia ligase AMP forming, EC 6.3.1.5, 6.3.5.1
   ATP + NH3 + Deamido-NAD => NAD + PPi + AMP + 2 H+  (cytosol_0)
   Genes: Medtr8g099885.1

9. Nicotinamide ribonucleotide phosphohydrolase, EC 3.1.3.5
   H2O + Nicotinamide ribonucleotide <=> Phosphate + N-Ribosylnicotinamide  (cytosol_0)
   Genes: Medtr2g099720.1 or Medtr1g090380.1

10. ATP:N-ribosylnicotinamide 5'-phosphotransferase, EC 2.7.1.22
   ATP + N-Ribosylnicotinamide => ADP + H+ + Nicotinamide ribonucleotide  (cytosol_0)
   Genes: unknown gene

11. NAD+ phosphohydrolase, EC 3.6.1.22, 3.6.1.9
   H2O + NAD => AMP + 2 H+ + Nicotinamide ribonucleotide  (stroma_0)
   Genes: Medtr4g113990.1 or Medtr2g054680.1

12. ATP:NAD+ 2'-phosphotransferase, EC 2.7.1.23
   ATP + NAD => NADP + ADP + H+  (cytosol_0)
   Genes: Medtr1g029620.1 or Medtr4g076990.1

13. ATP:NAD+ 2'-phosphotransferase, EC 2.7.1.23
   ATP + NAD => NADP + ADP + H+  (stroma_0)
   Genes: Medtr1g029620.1 or Medtr4g076990.1

14. NADPH:NAD+ oxidoreductase (B-specific), EC 1.6.1.1, 1.6.1.2, 1.6.1.3
   NAD + NADPH <=> NADH + NADP  (cytosol_0)
   Genes: unknown gene

15. NADP plus 2 phosphohydrolase, EC 3.1.3.-, 3.1.3.2
   H2O + NADP <=> NAD + Phosphate  (cytosol_0)
   Genes: unknown gene

16. L aspartate oxygen oxidoreductase, EC 1.4.3.16
   O2 + L-Aspartate => H2O2 + H+ + Iminoaspartate  (cytosol_0)
   Genes: unknown gene

17. glycerone phosphate iminosuccinate alkyltransferase cyclizing, EC 2.5.1.72
   2 H2O + Phosphate + Quinolinate <=> Glycerone-phosphate + Iminoaspartate  (cytosol_0)
   Genes: Medtr4g104680.1

18. L aspartate oxygen oxidoreductase d0, EC 1.4.3.16
   O2 + L-Aspartate => H2O2 + H+ + Iminoaspartate  (stroma_0)
   Genes: unknown gene

19. glycerone phosphate iminosuccinate alkyltransferase cyclizing d0, EC 2.5.1.72
   2 H2O + Phosphate + Quinolinate <=> Glycerone-phosphate + Iminoaspartate  (stroma_0)
   Genes: Medtr4g104680.1

20. ATP beta D ribosylnicotinate 5 phosphotransferase, EC 2.7.1.173, 2.7.1.22
   ATP + Nicotinate D-ribonucleoside => ADP + H+ + Nicotinate ribonucleotide  (cytosol_0)
   Genes: unknown gene

21. Nicotinate nucleotide pyrophosphate phosphoribosyltransferase carboxylating, EC 2.4.2.19
   H+ + PRPP + Quinolinate => CO2 + PPi + Nicotinate ribonucleotide  (cytosol_0)
   Genes: Medtr1g030750.1

22. Nicotinate nucleotide pyrophosphate phosphoribosyltransferase carboxylating d0, EC 2.4.2.19
   H+ + PRPP + Quinolinate => CO2 + PPi + Nicotinate ribonucleotide  (stroma_0)
   Genes: Medtr1g030750.1

Genes: Medtr4g113990.1, Medtr2g054680.1, Medtr1g029620.1, Medtr4g076990.1, Medtr8g099885.1, Medtr4g011330.2, Medtr1g037830.1, Medtr8g068830.2, Medtr1g038530.1, Medtr4g094805.1, Medtr5g017050.1, Medtr2g099720.1, Medtr1g090380.1, Medtr1g030750.1, Medtr4g104680.1